# Phosphatidylethanolamine Biosynthesis PE(20:0/18:3(6Z,9Z,12Z)) (PW168571)

Organism: Rattus norvegicus
Category: Metabolic
Propagated by homology from PW016284

## Summary
Phosphatidylethanolamines (PE) are a class of phospholipids that incorporate a phosphoric acid headgroup into a diacylglycerol backbone. They are the second most abundant phospholipid in eukaryotic cell membranes, and contrary to phosphatidylcholine, it is concentrated with phosphatidylserine in the cell membrane's inner leaflet. In Homo sapiens, there exist two phosphatidylethanolamine biosynthesis pathways. In the visualization, all enzymes that are dark green in colour are membrane-localized. The first pathway synthesizes phosphatidylethanolamine from ethanolamine via the Kennedy pathway. First, the cytosol-localized enzyme choline/ethanolamine kinase catalyzes the conversion of choline into phosphocholine. Second, choline-phosphate cytidylyltransferase, localized to the endoplasmic reticulum membrane, catalyzes the conversion of phosphocholine to CDP-choline. Last, choline/ethanolaminephosphotransferase catalyzes phosphatidylcholine biosynthesis from CDP-choline. It requires either magnesium or manganese ions as cofactors. Phosphatidylethanolamine is also synthesized from phosphatidylserine at the mitochondrial inner membrane by phosphatidylserine decarboxylase. Phosphatidylserine, itself, is synthesized using a base-exchange reaction with phosphatidylcholine. This reaction is catalyzed by phosphatidylserine synthase which is located in the endoplasmic reticulum membrane.

## Reactions among these elements
1. Ethanolamine + Adenosine triphosphate => O-Phosphoethanolamine + Adenosine diphosphate + Hydrogen Ion; catalysed by Choline/ethanolamine kinase (Chka)
2. CDP-ethanolamine + DG(20:0/18:3(6Z,9Z,12Z)/0:0) => Cytidine monophosphate + PE(20:0/18:3(6Z,9Z,12Z)); catalysed by Choline/ethanolaminephosphotransferase
3. PC(20:0/18:3(6Z,9Z,12Z)) + L-Serine => Choline + PS(20:0/18:3(6Z,9Z,12Z)); catalysed by Phosphatidylserine synthase
4. PS(20:0/18:3(6Z,9Z,12Z)) => PE(20:0/18:3(6Z,9Z,12Z)) + Carbon dioxide; catalysed by Phosphatidylserine decarboxylase

## Proteins
Choline/ethanolamine kinase; Choline-phosphate cytidylyltransferase B; PhosphatidylSerine SYnthase; Choline/EthanolaminePhosphoTransferase

## Genes in the diagram
Etnk2, Pcyt1b, Ptdss1, Pisd, Selenoi

## Metabolites
Adenosine diphosphate; Adenosine triphosphate; Carbon dioxide; CDP-ethanolamine; Choline; Cytidine monophosphate; Cytidine triphosphate; DG(20:0/18:3(6Z,9Z,12Z)/0:0); Ethanolamine; Hydrogen Ion; L-Serine; O-Phosphoethanolamine; PC(20:0/18:3(6Z,9Z,12Z)); PE(20:0/18:3(6Z,9Z,12Z)); Phosphatidylcholine; PS(20:0/18:3(6Z,9Z,12Z)); Pyrophosphate